Methane metabolism in Treponema pallidum subsp. pallidum str. Nichols
Subsystem of 243276.9 (emmamglass/PATHGENN), a genome-scale metabolic model of Treponema pallidum subsp. pallidum str. Nichols. It holds 4 reactions and 4 genes.
The model file names no subsystems; reactions are grouped by the subsystem or pathway that their identifiers have in BiGG, VMH, KEGG or MetaCyc, so a group may be only a fragment of its pathway.
Identifiers like tpa:TP_0108 are KEGG genes, often of other species, which seem to stand in for this genome's matching genes.

reaction | equation | compartment | EC | gene rule | PMID
Phosphofructokinase | ATP + D-fructose-6-phosphate <-> ADP + D-fructose-1,6-bisphosphate + H+ | cytosol | 2.7.1.11 | tpa:TP_0108 | -
Fructose-Bisphosphate Aldolase, Putative | Glyceraldehyde3-phosphate + Glycerone-phosphate <-> D-fructose-1,6-bisphosphate | cytosol | 4.1.2.13 | tpa:TP_0662 | -
5,10-methylenetetrahydromethanopterin:glycine hydroxymethyltransferase | H4MPT + L-Serine <-> 5,10-Methylenetetrahydromethanopterin + H2O + Glycine | cytosol | 2.1.2.-, 2.1.2.1 | fnc:HMPREF0946_01282 or tpw:TPANIC_0329 | -
D-Xylulose-5-phosphate:formaldehyde glycolaldehydetransferase | Formaldehyde + D-Xylulose5-phosphate <-> Glyceraldehyde3-phosphate + Glycerone | cytosol | 2.2.1.3 | - | -

Genes: tpa:TP_0108, tpa:TP_0662, fnc:HMPREF0946_01282, tpw:TPANIC_0329